Bacillus_sp._bc15_proteins_newids (pranjan77/syncom_tests): Alginate biosynthesis
Organism: Bacillus sp. bc15
5 reactions.
The model file names no subsystems; reactions are grouped by the subsystem or pathway that their identifiers have in BiGG, VMH, KEGG or MetaCyc, so a group may be only a fragment of its pathway.

1. GDP mannose 6 dehydrogenase (GDPMANNDH)
   GDP-D-mannose + H2O + 2 Nicotinamide adenine dinucleotide => GDP D mannuronate + 3 H+ + 2 Nicotinamide adenine dinucleotide - reduced  (cytosol)

2. Prealginate biosynthesis from KT2440 (PALGSKT)
   5 GDP D mannuronate [cytosol] + H2O [cytosol] => 5 GDP [cytosol] + 5 H+ [periplasm] + Prealginate KT2440 beta 1 4 linked copolymers of beta D mannuronic acid 5 units [periplasm]

3. O Acetylation of Alginate  4 units   acetyl coa dependent (ALGAC4)
   4 Acetyl-CoA [cytosol] + Prealginate KT2440 beta 1 4 linked copolymers of beta D mannuronic acid 5 units [periplasm] => 4 Coenzyme A [cytosol] + Polymer 5 units of D mannuronate 4 units acetylated [periplasm]

4. Alginate C5 mannuronate epimerase (ALGE6)
   Polymer 5 units of D mannuronate 4 units acetylated <=> Alginate 4 units of acetylated D mannuronate and one unit ofL guluronate  (periplasm)

5. Alginate secretion  AlgE dependent (ALGSex7)
   Alginate 4 units of acetylated D mannuronate and one unit ofL guluronate [periplasm] => Alginate 4 units of acetylated D mannuronate and one unit ofL guluronate [extracellular space]